One subsystem of al1.chip19-batch13.240401_constrained (YahyaFarooqi/AntiGEM), a genome-scale metabolic model of Bacillus subtilis subsp. subtilis str. 168: 10 reactions and 15 genes.
The model file names no subsystems; reactions are grouped by the subsystem or pathway that their identifiers have in BiGG, VMH, KEGG or MetaCyc, so a group may be only a fragment of its pathway.

1. Acetylglutamate kinase, EC 2.7.2.8
   N-Acetyl-L-glutamate + ATP => N-Acetyl-L-glutamyl 5-phosphate + ADP  (cytosol)
   Genes: argB [BSU11210]
   Rhea 14632, 14631; KEGG R02649; MetaNetX MNXR95256

2. N-acetyl-g-glutamyl-phosphate reductase, EC 1.2.1.38
   N-Acetyl-L-glutamyl 5-phosphate + H+ + Nicotinamide adenine dinucleotide phosphate - reduced => N-Acetyl-L-glutamate 5-semialdehyde + Nicotinamide adenine dinucleotide phosphate + Phosphate  (cytosol)
   Genes: argC [BSU11190]
   Rhea 21590, 21591; KEGG R03443; MetaNetX MNXR95530

3. Acetylornithine transaminase, EC 2.6.1.11
   N-Acetyl-L-glutamate 5-semialdehyde + L-Glutamate => N2-Acetyl-L-ornithine + 2-Oxoglutarate  (cytosol)
   Genes: argD [BSU11220]
   Rhea 18051, 18050; KEGG R02283; MetaNetX MNXR95388

4. Argininosuccinate synthase, EC 6.3.4.5
   L-Aspartate + ATP + L-Citrulline => AMP + N(omega)-(L-Arginino)succinate + H+ + Diphosphate  (cytosol)
   Genes: argG [BSU29450]
   Rhea 10933, 10935; KEGG R01954; MetaNetX MNXR138060

5. Argininosuccinate lyase, EC 4.3.2.1
   N(omega)-(L-Arginino)succinate => L-Arginine + Fumarate  (cytosol)
   Genes: argH [BSU29440]
   Rhea 24021, 24020; KEGG R01086; MetaNetX MNXR138059

6. Carbamoyl-phosphate synthase (glutamine-hydrolysing), EC 6.3.5.5
   2 ATP + L-Glutamine + H2O + Bicarbonate => 2 ADP + Carbamoyl phosphate + L-Glutamate + 2 H+ + Phosphate  (cytosol)
   Genes: (carA [BSU11230] and carB [BSU11240]) or (pyrAA [BSU15510] and pyrAB [BSU15520])
   Rhea 18635, 18633; KEGG R00575; MetaNetX MNXR96485

7. Glutamate 5-kinase, EC 2.7.2.11
   ATP + L-Glutamate => ADP + L-Glutamate 5-phosphate  (cytosol)
   Genes: proB [BSU13120] or proJ [BSU18470]
   Rhea 14878, 14880; KEGG R00239; MetaNetX MNXR100277

8. Glutamate-5-semialdehyde dehydrogenase, EC 1.2.1.41
   L-Glutamate 5-phosphate + H+ + Nicotinamide adenine dinucleotide phosphate - reduced => L-Glutamate 5-semialdehyde + Nicotinamide adenine dinucleotide phosphate + Phosphate  (cytosol)
   Genes: proA [BSU13130]
   Rhea 19541, 19543; KEGG R03313; MetaNetX MNXR99896

9. L-glutamate 5-semialdehyde dehydratase (spontaneous)
   L-Glutamate 5-semialdehyde => 1-Pyrroline-5-carboxylate + H2O + H+  (cytosol)
   Rhea 28237, 28234; KEGG R03314; MetaNetX MNXR99897

10. Pyrroline-5-carboxylate reductase, EC 1.5.1.2
   1-Pyrroline-5-carboxylate + 2 H+ + Nicotinamide adenine dinucleotide phosphate - reduced => Nicotinamide adenine dinucleotide phosphate + L-Proline  (cytosol)
   Genes: proCC [BSU12910] or proH [BSU18480] or proI [BSU23800]
   Rhea 14111, 14112; KEGG R01251; MetaNetX MNXR102302

Genes: argB, argD, argH, argG, argC, carA, carB, pyrAA, pyrAB, proA, proB, proJ, proCC, proH, proI

Subsystem: Arginine and proline metabolism